# Protein export - Xanthomonas sp. ISO98C4
KEGG pathway xan03060
Organism: Xanthomonas sp. ISO98C4 (Prokaryotes > Bacteria > other Gammaproteobacteria > Xanthomonas)
Projected from a reference pathway through KEGG orthologs, so not all of it need apply to this organism.
Only part of this genome's gene assignments is listed here.
Class: Genetic Information Processing > Folding, sorting and degradation

Genes
* secA (AC801_04080): preprotein translocase subunit SecA [K03070; EC 7.4.2.8]
* AC801_00915: preprotein translocase subunit SecB [K03071]
* secD (AC801_12770): preprotein translocase subunit SecD [K03072]
* AC801_04820: preprotein translocase subunit SecE [K03073]
* AC801_12765: preprotein translocase subunit SecF [K03074]
* AC801_13475: preprotein translocase subunit SecG [K03075]
* secY (AC801_04995): preprotein translocase subunit SecY [K03076]
* AC801_06540: signal recognition particle [K03106; EC 3.6.5.4]
* AC801_09420: cell division protein FtsY [K03110]
* tatA (AC801_21010): preprotein translocase subunit SecA [K03116]
* AC801_21005: preprotein translocase [K03117]
* AC801_21000: preprotein translocase subunit TatC [K03118]
* AC801_12775: preprotein translocase subunit YajC [K03210]
* AC801_22290: insertase [K03217]
